One subsystem of 1122984.13 (emmamglass/PATHGENN), a genome-scale metabolic model of Prevotella intermedia ATCC 25611 = DSM 20706: 15 reactions and 18 genes.
The model file names no subsystems; reactions are grouped by the subsystem or pathway that their identifiers have in BiGG, VMH, KEGG or MetaCyc, so a group may be only a fragment of its pathway.
The model names genes by KEGG entries, such as pit:PIN17_A1912. These are probably homologs, not this organism's own genes.

reaction | equation | compartment | EC | gene rule | PMID
5'-methylthioadenosine nucleosidase | 5-Methylthioadenosine + H2O ⇌ 5-Methylthio-D-ribose + Adenine | cytosol | 3.2.2.16, 3.2.2.9 | pit:PIN17_A1912 | -
S-Adenosyl-L-homocysteine homocysteinylribohydrolase | H2O + S-Adenosyl-homocysteine ⇌ S-Ribosylhomocysteine + Adenine | cytosol | 3.2.2.9 | pit:PIN17_A1912 | -
S-(5-deoxy-D-ribos-5-yl)-L-homocysteine homocysteine-lyase[(4S)-4,5-dihydroxypentan-2,3-dione-forming] | S-Ribosylhomocysteine → N-(3-Oxododecanoyl)homoserine lactone + Homocysteine | cytosol | 4.4.1.21 | pit:PIN17_A1913 | -
5-Methyltetrahydrofolate:L-homocysteine S-methyltransferase | 5-Methyltetrahydrofolate + Homocysteine ⇌ L-Methionine + Tetrahydrofolate | cytosol | 2.1.1.13 | daa:AKL17_2636 | -
2-keto-4-methylthiobutyrate transamination | 4-methylthio 2-oxobutyrate + L-Glutamate ⇌ 2-Oxoglutarate + L-Methionine | cytosol | 2.6.1.5, 2.6.1.57 | mdv:C5Q96_00430 | -
L-methionine:oxidized-thioredoxin S-oxidoreductase | H2O + L-Methionine + trdox ⇌ L-Methionine S-oxide + trdrd | cytosol | 1.8.4.13, 1.8.4.14 | pit:PIN17_A0063 | -
Methionine Adenosyltransferase | H2O + ATP + L-Methionine → Phosphate + PPi + S-Adenosyl-L-methionine + H+ | cytosol | 2.5.1.6 | pit:PIN17_A0652 | -
DNA (cytosine-5-)-methyltransferase | S-Adenosyl-L-methionine + DNA cytosine ⇌ S-Adenosyl-homocysteine + DNA 5-methylcytosine + H+ | cytosol | 2.1.1.37 | echg:FY206_05140 or bbd:Belba_2688 or cfc:CFLV_04935 or ank:AnaeK_3948 or ccm:Ccan_00330 | -
Serine Acetyltransferase | L-Serine + Acetyl-CoA ⇌ O-Acetyl-L-serine + CoA | cytosol | 2.3.1.30 | pmz:HMPREF0659_A5906 or mpl:Mpal_1220 | -
Cysteine Synthase | H2S + O-Acetyl-L-serine → Acetate + L-Cysteine | cytosol | 2.5.1.47, 2.5.1.65 | pfla:Pflav_073950 | -
L-Cysteine Hydrogen-Sulfide-Lyase (Deaminating; Pyruvate-Forming) | L-Cysteine + H2O → Pyruvate + H2S + NH3 + H+ | cytosol | 4.1.99.1, 4.4.1.1, 4.4.1.28 | mvu:Metvu_0638 or pit:PIN17_A0842 | -
L-Cystine L-Cysteine-Lyase (Deaminating) | L-Cystine + H2O ⇌ Thiocysteine + NH3 + Pyruvate | cytosol | 4.4.1.1, 4.4.1.8 | pit:PIN17_A0842 | -
(R)-2-hydroxyacid:NAD+ oxidoreductase | (2R)-3-Sulfolactate + NAD ⇌ 3-Sulfopyruvate + NADH + H+ | cytosol | 1.1.1.272, 1.1.1.337 | pit:PIN17_A0937 | -
L-Serine hydro-lyase (deaminating) | L-Serine ⇌ Dehydroalanine + H2O | cytosol | 4.3.1.17 | pit:PIN17_0351 | -
Beta-cystathionase | (2R)-2-azaniumyl-4-{[(2R)-2-azaniumyl-2-carboxylatoethyl]sulfanyl}butanoate + H2O → Homocysteine + NH3 + Pyruvate | cytosol | 4.4.1.8 | pit:PIN17_A0842 | -

Genes: echg:FY206_05140, bbd:Belba_2688, cfc:CFLV_04935, ank:AnaeK_3948, ccm:Ccan_00330, mvu:Metvu_0638, pit:PIN17_A0842, pit:PIN17_A1912, pmz:HMPREF0659_A5906, mpl:Mpal_1220, pit:PIN17_A0937, pit:PIN17_0351, mdv:C5Q96_00430, pit:PIN17_A1913, pit:PIN17_A0063, daa:AKL17_2636, pfla:Pflav_073950, pit:PIN17_A0652

Subsystem: Cysteine and methionine metabolism